AGORA2 Escherichia coli KTE204: Nucleotide interconversion
Organism: Escherichia coli KTE204
86 reactions and 73 genes.

- 2,3-cyclic UMP(1-) + Water → 3-UMP(2-) + proton in the cytosol. 2,3-Cyclic UMP 3-nucleotidohydrolase (EC 3.1.4.16), encoded by A15I_RS02105.
- 2,3-Cyclic CMP + Water → 3-cmp + proton in the cytosol. 2,3-Cyclic CMP 3-nucleotidohydrolase (EC 3.1.4.16), encoded by A15I_RS02105.
- 2,3-Cyclic AMP + Water → 3-AMP(2-) + proton in the cytosol. 2,3-Cyclic AMP 3-nucleotidohydrolase (EC 3.1.4.16), encoded by A15I_RS02105.
- 2,3-Cyclic GMP + Water → 3-GMP + proton in the cytosol. 2,3-Cyclic GMP 3-nucleotidohydrolase (EC 3.1.4.16), encoded by A15I_RS02105.
- AMP + ATP ⇌ 2 ADP in the cytosol. Adenylate Kinase (EC 2.7.4.3), encoded by 1181750.3.318_17.peg.
- AMP + GTP ⇌ ADP + GDP in the cytosol. Adentylate Kinase (GTP) (EC 2.7.4.10, 2.7.4.4), encoded by 1181750.3.318_17.peg.
- ATP → 3,5-cyclic AMP(1-) + Diphosphate in the cytosol. Adenylate Cyclase (EC 4.6.1.1), encoded by (A15I_RS08170 or WP_000281696.1 or A15I_RS04315) or (A15I_RS08170 or A15I_RS04315 or WP_000281696.1).
- 3,5-cyclic AMP(1-) + Water → AMP + proton in the cytosol. 3, 5-Cyclic-Nucleotide Phosphodiesterase (EC 3.1.4.17, 3.1.4.53), encoded by A15I_RS08265.
- ADPribose + Water → AMP + 2 proton + alpha-D-Ribose 5-phosphate in the cytosol. ADPribose Diphosphatase (EC 3.6.1.13), encoded by A15I_RS08255 or WP_000917117.1.
- AMP + Water → Adenine + alpha-D-Ribose 5-phosphate in the cytosol. AMP nucleosidase (EC 3.2.2.4), encoded by WP_001060244.1 or A15I_RS08950.
- Adenine + Water + proton → Hypoxanthine + Ammonium in the cytosol. adenine deaminase (EC 3.5.4.2), encoded by A15I_RS05010 or WP_001065715.1.
- Water + Hypoxanthine + Nicotinamide adenine dinucleotide → proton + Nicotinamide adenine dinucleotide - reduced + Xanthine in the cytosol. hypoxanthine dehydrogenase (EC 1.17.1.4), encoded by A15I_RS23480 or A15I_RS10675 or A15I_RS10670 or A15I_RS10665.
- hydrogenphosphate + xanthosine ⇌ alpha-D-Ribose 1-phosphate + Xanthine in the cytosol. Purine-Nucleoside Phosphorylase (Xanthosine) (EC 2.4.2.-, 2.4.2.1), encoded by A15I_RS01110 or WP_000224877.1.
- Adenosine + hydrogenphosphate ⇌ Adenine + alpha-D-Ribose 1-phosphate in the cytosol. Purine-Nucleoside Phosphorylase (Adenosine) (EC 2.4.2.1), encoded by A15I_RS01110 or WP_000224877.1.
- P(1),P(4)-bis(5-adenosyl) tetraphosphate(4-) + Water → 2 ADP + 2 proton in the cytosol. Ap4A hydrolase (EC 3.6.1.41), encoded by A15I_RS00765.
- Water + adenosine 3,5-bismonophosphate(4-) → AMP + hydrogenphosphate in the cytosol. 3, 5-Bisphosphate Nucleotidase (EC 3.1.3.7, 3.1.3.97), encoded by A15I_RS02100.
- 3,5-Cyclic nucleotide + Water ⇌ Nucleoside 5-phosphate in the cytosol. 3,5-Cyclic-nucleotide 5-nucleotidohydrolase, encoded by A15I_RS08265.
- ATP + Cytidine → ADP + CMP + proton in the cytosol. ATPcytidine 5-Phosphotransferase (EC 2.7.1.213, 2.7.1.48), encoded by A15I_RS14515 or WP_001295424.1 or (WP_000808352.1 or A15I_RS11040).
- Cytidine + GTP → CMP + GDP + proton in the cytosol. cytidine kinase (GTP) (EC 2.7.1.213, 2.7.1.48), encoded by A15I_RS14515 or WP_001295424.1 or (A15I_RS11040 or WP_000808352.1).
- ATP + CMP ⇌ ADP + CDP in the cytosol. Cytidylate Kinase (CMP) (EC 2.7.4.14, 2.7.4.25), encoded by WP_000125016.1 or A15I_RS20125.
- AMP + CTP ⇌ ADP + CDP in the cytosol. adenylate kinase (CTP), encoded by 1181750.3.318_17.peg.
- ATP + CDP ⇌ ADP + CTP in the cytosol. Nucleoside-Diphosphate Kinase (ATP:CDP) (EC 2.7.4.6), encoded by A15I_RS12410 or WP_000963837.1.
- CTP + Water + proton → Ammonium + UTP in the cytosol. dCTP deaminase (EC 3.5.4.13), encoded by WP_001234777.1 or A15I_RS14520.
- ATP + Ammonium + UTP → ADP + CTP + 2 proton + hydrogenphosphate in the cytosol. CTP Synthase (NH3) (EC 6.3.4.2), encoded by A15I_RS11145 or (WP_000207680.1 or A15I_RS07600).
- CTP + Reduced thioredoxin → dCTP + Water + Oxidized thioredoxin in the cytosol. ribonucleoside-triphosphate reductase (CTP) (EC 1.17.4.2), encoded by A15I_RS02005.
- AMP + dCTP ⇌ ADP + dCDP in the cytosol. adenylate kinase (dCTP), encoded by 1181750.3.318_17.peg.
- ATP + dCMP ⇌ ADP + dCDP in the cytosol. Cytidylate Kinase (dCMP) (EC 2.7.4.13, 2.7.4.14, 2.7.4.25), encoded by A15I_RS20125 or WP_000125016.1.
- ATP + dCDP ⇌ ADP + dCTP in the cytosol. Nucleoside-Diphosphate Kinase (ATP:dCDP) (EC 2.7.4.6), encoded by A15I_RS12410 or WP_000963837.1.
- dCTP + Water + proton → dUTP + Ammonium in the cytosol. dCTP deaminase (EC 3.5.4.13), encoded by WP_001234777.1 or A15I_RS14520.
- AMP + dUTP ⇌ ADP + dUDP in the cytosol. adenylate kinase (dUTP), encoded by 1181750.3.318_17.peg.
- ATP + dUDP ⇌ ADP + dUTP in the cytosol. Nucleoside-Diphosphate Kinase (ATP:dUDP) (EC 2.7.4.6), encoded by A15I_RS12410 or WP_000963837.1.
- ATP + dUMP ⇌ ADP + dUDP in the cytosol. ATP:dUMP Phosphotransferase (EC 3.2.1.18), encoded by WP_001295237.1 or A15I_RS05155 or A15I_RS02705.
- Cytidine + UTP → CMP + proton + UDP in the cytosol. UTPcytidine 5-phosphotransferase (EC 2.7.1.48), encoded by A15I_RS14515 or WP_001295424.1 or (A15I_RS11040 or WP_000808352.1).
- ATP + UDP ⇌ ADP + UTP in the cytosol. Nucleoside-Diphosphate Kinase (ATP:UDP) (EC 2.7.4.6), encoded by 1181750.3.2438_16.peg.
- Reduced thioredoxin + UTP → dUTP + Water + Oxidized thioredoxin in the cytosol. ribonucleoside-triphosphate reductase (UTP) (EC 1.17.4.2), encoded by A15I_RS02005.
- AMP + UTP ⇌ ADP + UDP in the cytosol. Uridine triphosphate:AMP phosphotransferase (EC 2.7.4.10), encoded by 1181750.3.318_17.peg.
- CDP + Reduced thioredoxin → dCDP + Water + Oxidized thioredoxin in the cytosol. Ribonucleoside-Diphosphate Reductase (CDP) (EC 1.17.4.1), encoded by A15I_RS13695 or (A15I_RS11665 and A15I_RS11660 and A15I_RS11670) or A15I_RS13700.
- ATP + dGMP ⇌ ADP + dGDP in the cytosol. Deoxyguanylate Kinase (dGMP:ATP) (EC 2.7.4.12, 2.7.4.13, 2.7.4.8), encoded by (A15I_RS05155 or A15I_RS02705 or WP_001295237.1) or (A15I_RS02705 or A15I_RS05155 or WP_001295237.1).
- AMP + dGTP ⇌ ADP + dGDP in the cytosol. adenylate kinase (dGTP), encoded by 1181750.3.318_17.peg.
- ATP + dGDP ⇌ ADP + dGTP in the cytosol. Nucleoside-Diphosphate Kinase (ATP:dGDP) (EC 2.7.4.6), encoded by A15I_RS12410 or WP_000963837.1.
- dGTP + Water → Deoxyguanosine + triphosphate(5-) in the cytosol. Nucleoside triphosphate tripolyhydrolase (EC 3.1.5.1), encoded by WP_000057068.1.
- AMP + triphosphate(5-) ⇌ ADP + Diphosphate in the cytosol. adenylate kinase (Inorganic triphosphate) (EC 2.7.4.3), encoded by WP_001220233.1 or A15I_RS22545.
- ATP + Deoxyuridine → ADP + dUMP + proton in the cytosol. Deoxyuridine Kinase (ATP:Deoxyuridine) (EC 2.7.1.145, 2.7.1.21), encoded by (WP_000068076.1 or A15I_RS18070) or WP_001173673.1.
- dUMP + 5,10-Methylenetetrahydrofolate → 7,8-Dihydrofolate + dTMP in the cytosol. Thymidylate Synthase (EC 2.1.1.45), encoded by 1181750.3.2749_20.peg.
- ATP + dTMP → ADP + dTDP in the cytosol. DTMP Kinase (EC 2.7.4.12, 2.7.4.13, 2.7.4.9), encoded by WP_001257002.1 or A15I_RS19295.
- AMP + dTTP ⇌ ADP + dTDP in the cytosol. adenylate kinase (dTTP), encoded by 1181750.3.318_17.peg.
- ATP + dTDP ⇌ ADP + dTTP in the cytosol. Nucleoside-Diphosphate Kinase (ATP:dTDP) (EC 2.7.4.6), encoded by A15I_RS12410 or WP_000963837.1.
- Deoxyuridine + hydrogenphosphate ⇌ 2-Deoxy-D-ribose 1-phosphate + uracil in the cytosol. Deoxyuridine Phosphorylase (EC 2.4.2.1, 2.4.2.2, 2.4.2.3, 2.4.2.4), encoded by A15I_RS01110 or WP_000224877.1.
- Guanosine 3-diphosphate 5-triphosphate + Water → proton + hydrogenphosphate + Guanosine 3,5-bis(diphosphate) in the cytosol. guanosine-5-triphosphate,3-diphosphate diphosphatase (EC 3.6.1.40), encoded by A15I_RS04460 or WP_001309088.1.
- Water + Guanosine 3,5-bis(diphosphate) → GDP + Diphosphate in the cytosol. guanosine-3,5-bis(diphosphate) 3-diphosphatase (EC 3.1.7.2), encoded by A15I_RS05145 or A15I_RS11135.
- Water + Inosine → Hypoxanthine + D-ribose in the cytosol. Inosine hydrolase (EC 3.2.2.8), encoded by A15I_RS14055 or A15I_RS00860.
- ATP + GDP ⇌ ADP + GTP in the cytosol. Nucleoside-Diphosphate Kinase (ATP:GDP) (EC 2.7.4.6), encoded by A15I_RS12410 or WP_000963837.1.
- ATP + dIDP ⇌ ADP + dITP(4-) in the cytosol. Nucleoside-Diphosphate Kinase (ATP:DIDP) (EC 2.7.4.6), encoded by WP_000963837.1.
- ATP + Nucleoside phosphate ⇌ ADP + Nucleoside diphosphate in the cytosol. ATP:nucleoside-phosphate phosphotransferase, encoded by WP_001295237.1 or A15I_RS05155 or A15I_RS02705.
- dAMP(2-) + Water → 2-deoxyadenosine + hydrogenphosphate in the cytosol. 5-Nucleotidase (dAMP) (EC 3.1.3.5, 3.1.3.89), encoded by A15I_RS03450 or A15I_RS22515.
- 2-deoxyadenosine + Water + proton → Deoxyinosine + Ammonium in the cytosol. Deoxyadenosine Deaminase (EC 3.5.4.4), encoded by WP_000567490.1 or A15I_RS16560.
- AMP + Water → Adenosine + hydrogenphosphate in the cytosol. 5-Nucleotidase (AMP) (EC 3.1.3.5), encoded by A15I_RS22515 or A15I_RS03450.
- Adenosine + ATP → ADP + AMP + proton in the cytosol. Adenosine Kinase (EC 2.7.1.20, 2.7.1.74), encoded by WP_001269513.1 or A15I_RS00510.
- dGMP + Water → Deoxyguanosine + hydrogenphosphate in the cytosol. 5-Nucleotidase (dGMP) (EC 3.1.3.5, 3.1.3.89), encoded by A15I_RS03450 or A15I_RS22515.
- 3,5-cyclic GMP(1-) + Water → GMP + proton in the cytosol. 3, 5-Cyclic-Nucleotide Phosphodiesterase (EC 3.1.4.17, 3.1.4.35), encoded by A15I_RS08265.
- ATP + GMP ⇌ ADP + GDP in the cytosol. Guanylate Kinase (GMP:ATP) (EC 2.7.4.8), encoded by (A15I_RS05155 or A15I_RS02705 or WP_001295237.1) or (A15I_RS05155 or A15I_RS02705 or WP_001295237.1).
- dATP + GMP ⇌ dADP + GDP in the cytosol. guanylate kinase (GMPdATP) (EC 2.7.4.8), encoded by WP_001295237.1 or A15I_RS05155 or A15I_RS02705.
- AMP + dATP ⇌ ADP + dADP in the cytosol. adenylate kinase (dATP), encoded by 1181750.3.318_17.peg.
- ATP + dADP ⇌ ADP + dATP in the cytosol. Nucleoside-Diphosphate Kinase (ATP:dADP) (EC 2.7.4.6), encoded by A15I_RS12410 or WP_000963837.1.
- ATP + dAMP(2-) ⇌ ADP + dADP in the cytosol. ATP:AMP Phosphotransferase Ec:2.7.4.11, encoded by A15I_RS22545 or WP_001220233.1.
- GMP + 2 proton + Nicotinamide adenine dinucleotide phosphate - reduced → IMP + Nicotinamide adenine dinucleotide phosphate + Ammonium in the cytosol. GMP Reductase (EC 1.7.1.7), encoded by 1181750.3.4979.peg.
- L-aspartate + GTP + IMP → N6-(1,2-Dicarboxyethyl)-AMP + GDP + 2 proton + hydrogenphosphate in the cytosol. Adenylosuccinate Synthase (EC 6.3.4.4), encoded by 1181750.3.4573.peg.
- Water + IMP + Nicotinamide adenine dinucleotide → proton + Nicotinamide adenine dinucleotide - reduced + Xanthosine 5-phosphate in the cytosol. IMP Dehydrogenase (EC 1.1.1.205), encoded by 1181750.3.2423_19.peg.
- ATP + L-glutamine + Water + Xanthosine 5-phosphate → AMP + L-glutamate + GMP + 2 proton + Diphosphate in the cytosol. GMP Synthase (EC 6.3.5.2), encoded by 1181750.3.2424_17.peg.
- GMP + Water → Guanosine + hydrogenphosphate in the cytosol. 5-Nucleotidase (GMP) (EC 3.1.3.5), encoded by A15I_RS22515 or A15I_RS03450.
- Guanosine + Water → Guanine + D-ribose in the cytosol. Guanosine ribohydrolase (EC 3.2.2.1), encoded by A15I_RS14055 or A15I_RS00860.
- ATP + Guanosine → ADP + GMP + proton in the cytosol. guanosine kinase (EC 2.7.1.73), encoded by A15I_RS22530.
- Guanosine + Water + proton ⇌ Ammonium + xanthosine in the cytosol. Guanosine Aminohydrolase (EC 3.5.4.15), encoded by A15I_RS14730.
- Water + xanthosine → D-ribose + Xanthine in the cytosol. Xanthosine hydrolase (EC 3.2.2.8), encoded by A15I_RS00860 or A15I_RS14055.
- Water + Xanthosine 5-phosphate → hydrogenphosphate + xanthosine in the cytosol. 5-Nucleotidase (XMP) (EC 3.1.3.5), encoded by A15I_RS03450 or A15I_RS22515.
- ADP + Reduced thioredoxin → dADP + Water + Oxidized thioredoxin in the cytosol. Ribonucleoside-Diphosphate Reductase (ADP) (EC 1.17.4.1), encoded by A15I_RS13695 or (A15I_RS11670 and A15I_RS11660 and A15I_RS11665) or A15I_RS13700.
- GDP + Reduced thioredoxin → dGDP + Water + Oxidized thioredoxin in the cytosol. Ribonucleoside-Diphosphate Reductase (GDP) (EC 1.17.4.1), encoded by A15I_RS13695 or (A15I_RS11660 and A15I_RS11670 and A15I_RS11665) or A15I_RS13700.
- Reduced thioredoxin + UDP → dUDP + Water + Oxidized thioredoxin in the cytosol. Ribonucleoside-Diphosphate Reductase (UDP) (EC 1.17.4.1), encoded by A15I_RS13695 or (A15I_RS11670 and A15I_RS11660 and A15I_RS11665) or A15I_RS13700.
- ATP + Reduced thioredoxin → dATP + Water + Oxidized thioredoxin in the cytosol. ribonucleoside-triphosphate reductase (ATP) (EC 1.17.4.2), encoded by A15I_RS02005.
- GTP + Reduced thioredoxin → dGTP + Water + Oxidized thioredoxin in the cytosol. ribonucleoside-triphosphate reductase (GTP) (EC 1.17.4.2), encoded by A15I_RS02005.
- ATP + proton + sulfate → 5-adenylyl sulfate(2-) + Diphosphate in the cytosol. Sulfate Adenylyltransferase (EC 2.7.7.4), encoded by 1181750.3.2668_9.peg or 1181750.3.2669_10.peg.
- 5-adenylyl sulfate(2-) + ATP → ADP + proton + Phosphoadenosine phosphosulfate in the cytosol. Adenylyl-Sulfate Kinase (EC 2.7.1.25), encoded by 1181750.3.2667.peg.
- ATP + Thymidine → ADP + dTMP + proton in the cytosol. Thymidine Kinase (ATP:Thymidine) (EC 2.7.1.145, 2.7.1.21), encoded by (A15I_RS18070 or WP_000068076.1) or WP_001173673.1.
- ATP + UMP ⇌ ADP + UDP in the cytosol. UMP Kinase (EC 2.7.4.14, 2.7.4.22, 2.7.4.4), encoded by (WP_001220233.1 or A15I_RS22545) or (WP_001295237.1 or A15I_RS05155 or A15I_RS02705).
- Cytidine + ITP(3-) → CMP + proton + IDP(3-) in the cytosol. ITPcytidine 5-phosphotransferase (EC 2.7.4.14), encoded by (A15I_RS20125 or WP_000125016.1) or (A15I_RS11040 or WP_000808352.1).
- ATP + IDP(3-) ⇌ ADP + ITP(3-) in the cytosol. Nucleoside-Diphosphate Kinase (ATP:IDP) (EC 2.7.4.6), encoded by A15I_RS12410 or WP_000963837.1.